Citrate cycle (TCA cycle) in Apple proliferation phytoplasma
Subsystem of Path2Models BMID000000140340, a genome-scale metabolic model of Apple proliferation phytoplasma. It holds 11 reactions and 5 genes.
The model assigns no subsystems; reactions are grouped by the KEGG pathway of their KEGG reaction, so a group may be only a fragment of its pathway. Arrows are two-way because the pipeline did not curate directions.

1. pyruvate:thiamin diphosphate acetaldehydetransferase (decarboxylating) (MNXR59103_i), EC 1.2.4.1, 2.2.1.6, 4.1.1.1
   H(+) + H(+) + pyruvate + Thiamine diphosphate ⇌ CO(2) + 2-Hydroxyethyl-ThPP  (intracellular)
   Genes: ATP_00155 or ATP_00156 or ATP_00153 or ATP_00154 or MetaCyc_GC0T_157_MONOMER
   KEGG R00014

2. R03270 (MNXR59470_i), EC 1.2.4.1
   H(+) + [Dihydrolipoyllysine-residue acetyltransferase] S-acetyldihydrolipoyllysine + Thiamine diphosphate ⇌ 2-Hydroxyethyl-ThPP + Enzyme N6-(lipoyl)lysine  (intracellular)
   Genes: ATP_00155 or ATP_00156 or ATP_00153 or ATP_00154
   KEGG R03270

3. enzyme N6-(dihydrolipoyl)lysine:NAD+ oxidoreductase (MNXR60456_i), EC 1.8.1.4
   H(+) + NADH(2-) + Enzyme N6-(lipoyl)lysine ⇌ dihydrolipoylprotein + NAD(+)  (intracellular)
   Genes: ATP_00153 or ATP_00154 or ATP_00155 or ATP_00156
   KEGG R07618

4. acetyl-CoA:enzyme N6-(dihydrolipoyl)lysine S-acetyltransferase (MNXR15075_i), EC 2.3.1.12
   dihydrolipoylprotein + acetyl-CoA(4-) ⇌ CoA + [Dihydrolipoyllysine-residue acetyltransferase] S-acetyldihydrolipoyllysine  (intracellular)
   Genes: ATP_00154 or ATP_00153 or ATP_00155 or ATP_00156
   KEGG R02569

5. succinyl-CoA:enzyme N6-(dihydrolipoyl)lysine S-succinyltransferase (MNXR15076_i), EC 2.3.1.61
   dihydrolipoylprotein + succinyl-CoA(5-) ⇌ CoA + [Dihydrolipoyllysine-residue succinyltransferase] S-succinyldihydrolipoyllysine  (intracellular)
   Genes: ATP_00153
   KEGG R02570

6. R03316 (MNXR59473_i), EC 1.2.4.2
   [Dihydrolipoyllysine-residue succinyltransferase] S-succinyldihydrolipoyllysine + Thiamine diphosphate ⇌ 3-Carboxy-1-hydroxypropyl-ThPP + Enzyme N6-(lipoyl)lysine  (intracellular)
   Genes: ATP_00153
   KEGG R03316

7. R00621 (MNXR59171_i), EC 1.2.4.2
   2 H(+) + 2-oxoglutarate + Thiamine diphosphate ⇌ CO(2) + 3-Carboxy-1-hydroxypropyl-ThPP  (intracellular)
   Genes: ATP_00153
   KEGG R00621

8. pyruvate:ferredoxin 2-oxidoreductase (CoA-acetylating) (MNXR56605_i), EC 1.2.7.-, 1.2.7.1
   H(+) + CO(2) + reduced ferredoxin + acetyl-CoA(4-) ⇌ CoA + oxidized ferredoxin + pyruvate  (intracellular)
   Genes: ATP_00153 or ATP_00154 or ATP_00155 or ATP_00156
   KEGG R01196

9. 2-oxoglutarate:ferredoxin oxidoreductase (decarboxylating) (MNXR3972_i), EC 1.2.7.3
   2 H(+) + CO(2) + 2 reduced ferredoxin + succinyl-CoA(5-) ⇌ CoA + 2 oxidized ferredoxin + 2-oxoglutarate  (intracellular)
   Genes: ATP_00153
   KEGG R01197

10. ATP:oxaloacetate carboxy-lyase (transphosphorylating;phosphoenolpyruvate-forming) (MNXR4383_i), EC 4.1.1.49
   CO(2) + ADP + phosphoenolpyruvate ⇌ ATP + oxaloacetate  (intracellular)
   KEGG R00341

11. (S)-malate:NAD+ oxidoreductase (MNXR3464_i), EC 1.1.1.299, 1.1.1.37, 1.1.1.38
   H(+) + NADH(2-) + oxaloacetate ⇌ NAD(+) + (S)-malate  (intracellular)
   KEGG R00342

Genes: ATP_00155, ATP_00156, ATP_00153, ATP_00154, MetaCyc_GC0T_157_MONOMER